filtered-Reactions.tbl (DriesClose/Validation-PaRMMoSaHN): Entner-Doudoroff pathway III (semi-phosphorylative)
Organism: an organism or community that the file does not name
12 reactions and 6 genes.

reaction | equation | compartment | EC | gene rule | PMID
2-phospho-D-glycerate hydro-lyase (phosphoenolpyruvate-forming) | 2-Phospho-D-glycerate <-> H2O + Phosphoenolpyruvate | cytosol | 4.2.1.11 | HFBJIN_03275 or HFBJIN_14035 | -
ATP:pyruvate 2-O-phosphotransferase | H+ + ADP + Phosphoenolpyruvate -> Pyruvate + ATP | cytosol | 2.7.1.40 | HFBJIN_02740 or HFBJIN_24670 | -
GTP:pyruvate 2-O-phosphotransferase | H+ + Phosphoenolpyruvate + GDP -> Pyruvate + GTP | cytosol | 2.7.1.40 | HFBJIN_02740 or HFBJIN_24670 | -
CTP:pyruvate 2-O-phosphotransferase | H+ + Phosphoenolpyruvate + CDP -> Pyruvate + CTP | cytosol | 2.7.1.40 | HFBJIN_02740 or HFBJIN_24670 | -
UTP:pyruvate 2-O-phosphotransferase | H+ + UDP + Phosphoenolpyruvate -> Pyruvate + UTP | cytosol | 2.7.1.40 | HFBJIN_02740 or HFBJIN_24670 | -
ITP:pyruvate 2-O-phosphotransferase | H+ + Phosphoenolpyruvate + IDP -> Pyruvate + ITP | cytosol | 2.7.1.40 | HFBJIN_02740 or HFBJIN_24670 | -
dATP:pyruvate 2-O-phosphotransferase | H+ + Phosphoenolpyruvate + dADP -> Pyruvate + dATP | cytosol | 2.7.1.40 | HFBJIN_02740 or HFBJIN_24670 | -
dGTP:pyruvate 2-O-phosphotransferase | H+ + Phosphoenolpyruvate + dGDP -> Pyruvate + dGTP | cytosol | 2.7.1.40 | HFBJIN_02740 or HFBJIN_24670 | -
NTP:pyruvate O2-phosphotransferase | H+ + Phosphoenolpyruvate + NDP -> Pyruvate + NTP | cytosol | 2.7.1.40 | HFBJIN_02740 or HFBJIN_24670 | -
2-Phospho-D-glycerate 2,3-phosphomutase | 2-Phospho-D-glycerate <-> 3-Phosphoglycerate | cytosol | 5.4.2.12 | HFBJIN_03265 | -
D-gluconate hydro-lyase (2-dehydro-3-deoxy-D-gluconate-forming) | GLCN -> H2O + 2-keto-3-deoxygluconate | cytosol | 4.2.1.140, 4.2.1.39 | HFBJIN_08160 | -
3-Phospho-D-erythronate hydro-lyase | 3-Phospho-D-erythronate <-> H2O + Phosphoenol-4-deoxy-3-tetrulosonate | cytosol | 4.2.1.11 | HFBJIN_03275 or HFBJIN_14035 | -